Cardiolipin Biosynthesis CL(i-12:0/15:0/16:0/16:0) (SMP0311459)

Organism: Mus musculus
Category: Metabolite Pathway / Metabolic

Description
Cardiolipin (CL) is an important component of the inner mitochondrial membrane where it constitutes about 20% of the total lipid composition. It is essential for the optimal function of numerous enzymes that are involved in mitochondrial energy metabolism (Wikipedia). Cardiolipin biosynthesis occurs mainly in the mitochondria, but there also exists an alternative synthesis route for CDP-diacylglycerol that takes place in the endoplasmic reticulum. This second route may supplement this pathway. All membrane-localized enzymes are coloured dark green in the image. First, dihydroxyacetone phosphate (or glycerone phosphate) from glycolysis is used by the cytosolic enzyme glycerol-3-phosphate dehydrogenase [NAD(+)] to synthesize sn-glycerol 3-phosphate. Second, the mitochondrial outer membrane enzyme glycerol-3-phosphate acyltransferase esterifies an acyl-group to the sn-1 position of sn-glycerol 3-phosphate to form 1-acyl-sn-glycerol 3-phosphate (lysophosphatidic acid or LPA). Third, the enzyme 1-acyl-sn-glycerol-3-phosphate acyltransferase converts LPA into phosphatidic acid (PA or 1,2-diacyl-sn-glycerol 3-phosphate) by esterifying an acyl-group to the sn-2 position of the glycerol backbone. PA is then transferred to the inner mitochondrial membrane to continue cardiolipin synthesis. Fourth, magnesium-dependent phosphatidate cytidylyltransferase catalyzes the conversion of PA into CDP-diacylglycerol. Fifth, CDP-diacylglycerol--glycerol-3-phosphate 3-phosphatidyltransferase synthesizes phosphatidylglycerophosphate (PGP). Sixth, phosphatidylglycerophosphatase and protein-tyrosine phosphatase dephosphorylates PGP to form phosphatidylglycerol (PG). Last, cardiolipin synthase catalyzes the synthesis of cardiolipin by transferring a phosphatidyl group from a second CDP-diacylglycerol to PG. It requires a divalent metal cation cofactor.

Reactions among these elements
1. Dihydroxyacetone phosphate + NADH => Glycerol 3-phosphate + NAD; enzyme: Glycerol-3-phosphate dehydrogenase [NAD(+)], cytoplasmic (Gpd1)
2. Isododecanoyl-CoA + Glycerol 3-phosphate => Coenzyme A + LysoPA(i-12:0/0:0); enzyme: Glycerol-3-phosphate acyltransferase

Proteins
Glycerol-3-phosphate dehydrogenase [NAD(+)], cytoplasmic (Gpd1, P13707); Glycerol-3-phosphate dehydrogenase [NAD(+)], cytoplasmic (Gpd1, Q5DTS5); 1-Acyl-sn-glycerol-3-phosphate acyltransferase epsilon (Agpat5, Q9D1E8); 1-acyl-sn-glycerol-3-phosphate acyltransferase epsilon (Agpat5, Q8CGN6); Phosphatidate cytidylyltransferase 2 (Cds2, Q99L43); Phosphatidate cytidylyltransferase 2 (Cds2, Q6NSU1); CDP-diacylglycerol--glycerol-3-phosphate 3-phosphatidyltransferase, mitochondrial (Pgs1, Q8BHF7); CDP-diacylglycerol--glycerol-3-phosphate 3-phosphatidyltransferase, mitochondrial (Pgs1, Q8R4R7); Phosphatidylglycerophosphatase and protein-tyrosine phosphatase 1 (Ptpmt1, Q66GT5); Phosphatidylglycerophosphatase and protein-tyrosine phosphatase 1 (Ptpmt1, Q9D622); Glycerol-3-phosphate acyltransferase; Cardiolipin synthase

Genes in the diagram
Gpam, Crls1

Metabolites
CDP-DG(16:0/16:0); Coenzyme A; Cytidine monophosphate; Cytidine triphosphate; Dihydroxyacetone phosphate; Glycerol 3-phosphate; Hydrogen Ion; Isododecanoyl-CoA; LysoPA(i-12:0/0:0); NAD; NADH; Pentadecanoyl-CoA; PG(16:0/16:0); Phosphate; Pyrophosphate; Water

References
PMID 3027100, PMID 3755721, PMID 3015943, PMID 1721057, PMID 16682971, PMID 16141072